Recon3D_Harvey_Used_in_Script_120502 (opencobra/COBRA.papers): CoA synthesis
Organism: Homo sapiens
14 reactions and 10 genes.

reaction | equation | compartment | EC | gene rule | PMID
ATP:Pantothenate 4-Phosphotransferase | ATP C10H12N5O13P3 + Pantetheine -> H+ + ADP C10H12N5O10P2 + Pantetheine 4'-phosphate | cytosol | - | PANK3 or PANK2 or PANK1 or PANK4 | -
Dephospho Coenzyme A Nucleotidohydrolase | H2O + Dephospho-CoA <-> 2 H+ + AMP C10H12N5O7P + Pantetheine 4'-phosphate | cytosol | - | ENPP3 or ENPP1 | -
Phosphopantetheine Adenylyltransferase (Ec 2.7.7.3) | H+ + ATP C10H12N5O13P3 + Pantetheine 4'-phosphate -> Diphosphate + Dephospho-CoA | cytosol | - | COASY | -
Dephospho Coenzyme A Kinase | ATP C10H12N5O13P3 + Dephospho-CoA -> H+ + ADP C10H12N5O10P2 + Coenzyme A | cytosol | 2.7.1.24 | COASY | -
ATP:Pantothenate 4-Phosphotransferase | ATP C10H12N5O13P3 + Pantetheine -> H+ + ADP C10H12N5O10P2 + Pantetheine 4'-phosphate | mitochondrion | 2.7.1.33, 2.7.1.34 | PANK3 or PANK2 or PANK1 or PANK4 | -
ATP:Pantetheine-4-Phosphate Adenylyltransferase | H+ + ATP C10H12N5O13P3 + Pantetheine 4'-phosphate -> Diphosphate + Dephospho-CoA | mitochondrion | - | COASY | -
ATP:Dephospho Coenzyme A 3-Phosphotransferase | ATP C10H12N5O13P3 + Dephospho-CoA -> H+ + Coenzyme A + ADP C10H12N5O10P2 | mitochondrion | - | COASY | -
3-Hydroxyisobutyryl Coenzyme A Hydrolase | H2O + 3-Hydroxypropionyl-CoA -> H+ + Coenzyme A + 3-Hydroxypropanoate | mitochondrion | 3.1.2.4 | HIBCH | -
Pyrophasphatase (Dephospho Coenzyme A, Extracellular) | H2O + Dephospho-CoA -> 2 H+ + AMP C10H12N5O7P + Pantetheine 4'-phosphate | extracellular space | 3.6.1.9 | - | -
Phosphatase, Extracellular | H2O + Pantetheine 4'-phosphate -> Phosphate + Pantetheine | extracellular space | 3.1.3.- | - | -
Pantothenate Kinase | ATP C10H12N5O13P3 + pnto_R -> H+ + ADP C10H12N5O10P2 + D-4'-Phosphopantothenate | cytosol | 2.7.1.33 | PANK3 or PANK2 or PANK1 or PANK1 or PANK2 or PANK1 or PANK2 or PANK2 or PANK4 | -
Phosphopantothenate-Cysteine Ligase | ATP C10H12N5O13P3 + L-Cysteine + D-4'-Phosphopantothenate -> H+ + AMP C10H12N5O7P + Diphosphate + N-((R)-4-Phosphopantothenoyl)-L-cysteine | cytosol | 6.3.2, 6.3.2.5 | PPCS | -
Phosphopantothenoylcysteine Decarboxylase | H+ + N-((R)-4-Phosphopantothenoyl)-L-cysteine -> CO2 + Pantetheine 4'-phosphate | cytosol | 4.1.1.36 | PPCDC | -
(R)-4-Phosphopantothenate:L-Cysteine Ligase Ec:6.3.2.5 | L-Cysteine + CTP C9H12N3O14P3 + D-4'-Phosphopantothenate -> H+ + Diphosphate + CMP C9H12N3O8P + N-((R)-4-Phosphopantothenoyl)-L-cysteine | cytosol | - | PPCS | -

Genes: COASY, PANK3, PANK2, PANK1, PANK4, ENPP3, ENPP1, HIBCH, PPCDC, PPCS